Glycosaminoglycan degradation in an organism that the file does not name
Subsystem of halo_keggmodel_30 (Halo-GEM), a genome-scale metabolic model of an organism that the file does not name. It holds 3 reactions and 1 gene.

reaction | equation | compartment | EC | gene rule | PMID
R07809_c | H2O + G13074 <-> N-Acetyl-D-glucosamine + G01391 | system | 3.2.1.52 | g3682 | -
R10831 | H2O + G00711 <-> N-Acetyl-D-glucosamine + G10008 | system | 3.2.1.52 | g3682 | -
R07810_c | H2O + G13073 <-> N-Acetyl-D-glucosamine 6-sulfate + G01391 | system | 3.2.1.52 | g3682 | -